571.376 (emmamglass/ProbioticsAndWomensHealth): One carbon pool by folate
Organism: Klebsiella oxytoca
14 reactions and 18 genes.
The model file names no subsystems; reactions are grouped by the subsystem or pathway that their identifiers have in BiGG, VMH, KEGG or MetaCyc, so a group may be only a fragment of its pathway.
The model names genes by KEGG entries, such as tmr:Tmar_0918. These are probably homologs, not this organism's own genes.

1. 10-Formyltetrahydrofolate:L-methionyl-tRNA N-formyltransferase, EC 2.1.2.9
   L-Methionyl-tRNA + 10-Formyltetrahydrofolate ⇌ N-Formylmethionyl-tRNA + H+ + Tetrahydrofolate  (cytosol)
   Genes: tmr:Tmar_0918 or kok:KONIH1_26730 or bum:AXG89_40505 or srg:XF24_00311

2. N2-Formyl-N1-(5-phospho-D-ribosyl)glycinamide formyltransferase, EC 2.1.2.2
   Tetrahydrofolate + N-Formyl-GAR + 2 H+ ⇌ 5-10-Methenyltetrahydrofolate + GAR + H2O  (cytosol)
   Genes: kox:KOX_27160 or koe:A225_3661

3. Methenyltetrahydrofolate Cyclohydrolase, EC 3.5.4.9
   H+ + 10-Formyltetrahydrofolate ⇌ H2O + 5-10-Methenyltetrahydrofolate  (cytosol)
   Genes: kox:KOX_13225

4. Methylenetetrahydrofolate Dehydrogenase (Nadp+), EC 1.5.1.5
   NADPH + 5-10-Methenyltetrahydrofolate ⇌ NADP + 5-10-Methylenetetrahydrofolate  (cytosol)
   Genes: kox:KOX_13225

5. 5-Methyltetrahydrofolate:Nad+ Oxidoreductase, EC 1.5.1.20
   NADH + H+ + 5-10-Methylenetetrahydrofolate ⇌ NAD + 5-Methyltetrahydrofolate  (cytosol)
   Genes: bbar:RHAL1_02630 or kll:BJF97_00600

6. 5,10-methylenetetrahydrofolate reductase (FADH)-(NADP), EC 1.5.1.20
   NADPH + H+ + 5-10-Methylenetetrahydrofolate ⇌ NADP + 5-Methyltetrahydrofolate  (cytosol)
   Genes: bbar:RHAL1_02630 or kll:BJF97_00600

7. 5,6,7,8-Tetrahydrofolate:Nadp+ Oxidoreductase, EC 1.5.1.3
   Folate + 2 NADPH + 2 H+ ⇌ 2 NADP + Tetrahydrofolate  (cytosol)
   Genes: this:HZT40_08735 or kox:KOX_10680

8. 5,6,7,8-tetrahydrofolate:NADP+ oxidoreductase, EC 1.5.1.3
   NADP + Tetrahydrofolate ⇌ NADPH + H+ + Dihydrofolate  (cytosol)
   Genes: this:HZT40_08735 or kox:KOX_10680 or koe:A225_3243

9. Dihydrofolate:NAD+ oxidoreductase, EC 1.5.1.3
   NAD + Dihydrofolate ⇌ NADH + H+ + Folate  (cytosol)
   Genes: this:HZT40_08735 or kox:KOX_10680

10. 5,6,7,8-Tetrahydrofolate:NAD+ oxidoreductase, EC 1.5.1.3
   2 NAD + Tetrahydrofolate ⇌ 2 NADH + 2 H+ + Folate  (cytosol)
   Genes: this:HZT40_08735 or kox:KOX_10680

11. Dihydrofolate:NADP+ oxidoreductase, EC 1.5.1.3
   NADP + Dihydrofolate ⇌ NADPH + H+ + Folate  (cytosol)
   Genes: this:HZT40_08735 or kox:KOX_10680

12. 5,6,7,8-Tetrahydrofolate:NAD+ oxidoreductase, EC 1.5.1.3
   NADH + H+ + Dihydrofolate ⇌ NAD + Tetrahydrofolate  (cytosol)
   Genes: this:HZT40_08735 or kox:KOX_10680 or koe:A225_3243

13. 5-Formyltetrahydrofolate Cyclo-Ligase, EC 6.3.3.2
   5-Formyltetrahydrofolate + ATP → ADP + Phosphate + 5-10-Methenyltetrahydrofolate  (cytosol)
   Genes: thef:E1B22_06155 or kox:KOX_02520 or lpil:LIP_0154

14. RXN-6321, EC 2.1.2.10
   H+ + 5-Formyltetrahydrofolate → H2O + 5-10-Methenyltetrahydrofolate  (cytosol)
   Genes: kox:KOX_02490 or mpz:Marpi_0143 or mym:A176_000558

Genes: kox:KOX_27160, koe:A225_3661, tmr:Tmar_0918, kok:KONIH1_26730, bum:AXG89_40505, srg:XF24_00311, bbar:RHAL1_02630, kll:BJF97_00600, kox:KOX_13225, thef:E1B22_06155, kox:KOX_02520, lpil:LIP_0154, kox:KOX_02490, mpz:Marpi_0143, mym:A176_000558, this:HZT40_08735, kox:KOX_10680, koe:A225_3243